Microbial metabolism in diverse environments - Caballeronia insecticola (part 1 of 3)
KEGG pathway buo01120
Organism: Caballeronia insecticola (Prokaryotes > Bacteria > Betaproteobacteria > Caballeronia)
Genes are placed on KEGG's reference pathway by orthology. The organism may not use every step.
Class: Pathway map

Reductive pentose phosphate cycle (Calvin cycle) (module M00165, complete in this genome):
Step 1: CO2 + D-Ribulose 1,5-bisphosphate <=> 3-Phospho-D-glycerate. D-Ribulose 1,5-bisphosphate + CO2 + H2O <=> 2 3-Phospho-D-glycerate (R00024, EC 4.1.1.39). Catalysed by ribulose-bisphosphate carboxylase large chain: BRPE64_BCDS01400; ribulose-bisphosphate carboxylase small chain: BRPE64_BCDS01410.
Step 2: 3-Phospho-D-glycerate <=> 3-Phospho-D-glyceroyl phosphate. ATP + 3-Phospho-D-glycerate <=> ADP + 3-Phospho-D-glyceroyl phosphate (R01512, EC 2.7.2.3). Catalysed by phosphoglycerate kinase: pgk (BRPE64_ACDS04910).
Step 3: 3-Phospho-D-glyceroyl phosphate <=> D-Glyceraldehyde 3-phosphate. D-Glyceraldehyde 3-phosphate + Orthophosphate + NAD+ <=> 3-Phospho-D-glyceroyl phosphate + NADH + H+ (R01061, EC 1.2.1.12). Catalysed by glyceraldehyde 3-phosphate dehydrogenase (phosphorylating): BRPE64_ACDS23320.
Step 4: D-Glyceraldehyde 3-phosphate <=> Glycerone phosphate (R01015, EC 5.3.1.1). Catalysed by triosephosphate isomerase (TIM): tpiA (BRPE64_ACDS17540).
Step 5: D-Glyceraldehyde 3-phosphate + Glycerone phosphate <=> D-Fructose 1,6-bisphosphate. D-Fructose 1,6-bisphosphate <=> Glycerone phosphate + D-Glyceraldehyde 3-phosphate (R01068, EC 4.1.2.13). Catalysed by fructose-bisphosphate aldolase, class I: BRPE64_DCDS10610; fructose-bisphosphate aldolase, class II: BRPE64_ACDS04930, BRPE64_BCDS01460.
Step 6: D-Fructose 1,6-bisphosphate <=> D-Fructose 6-phosphate. D-Fructose 1,6-bisphosphate + H2O <=> D-Fructose 6-phosphate + Orthophosphate (R00762, EC 3.1.3.11). Catalysed by fructose-1,6-bisphosphatase I / sedoheptulose-1,7-bisphosphatase: BRPE64_BCDS01430; fructose-1,6-bisphosphatase I: BRPE64_ACDS07650.
Step 7: D-Fructose 6-phosphate + D-Glyceraldehyde 3-phosphate <=> D-Erythrose 4-phosphate + D-Xylulose 5-phosphate (R01067, EC 2.2.1.1). Catalysed by transketolase: BRPE64_ACDS12870, BRPE64_ACDS23330, BRPE64_BCDS01450, BRPE64_CCDS04450, BRPE64_CCDS04460, BRPE64_CCDS04500, BRPE64_DCDS04540, BRPE64_DCDS04550.
Step 8: D-Erythrose 4-phosphate + Glycerone phosphate <=> Sedoheptulose 1,7-bisphosphate. Sedoheptulose 1,7-bisphosphate <=> Glycerone phosphate + D-Erythrose 4-phosphate (R01829, EC 4.1.2.13). Catalysed by fructose-bisphosphate aldolase, class I: BRPE64_DCDS10610; fructose-bisphosphate aldolase, class II: BRPE64_ACDS04930, BRPE64_BCDS01460.
Step 9: From the product of step 7: D-Erythrose 4-phosphate + D-Fructose 6-phosphate <=> Sedoheptulose 7-phosphate + D-Glyceraldehyde 3-phosphate. Sedoheptulose 7-phosphate + D-Glyceraldehyde 3-phosphate <=> D-Erythrose 4-phosphate + D-Fructose 6-phosphate (R08575, EC 2.2.1.2). Catalysed by transaldolase: BRPE64_ACDS08940.
Step 10: From the product of step 8: Sedoheptulose 1,7-bisphosphate <=> Sedoheptulose 7-phosphate. Sedoheptulose 1,7-bisphosphate + H2O <=> Sedoheptulose 7-phosphate + Orthophosphate (R01845, EC 3.1.3.11, 3.1.3.37). Catalysed by fructose-1,6-bisphosphatase I / sedoheptulose-1,7-bisphosphatase: BRPE64_BCDS01430.
Step 11: Sedoheptulose 7-phosphate + D-Glyceraldehyde 3-phosphate <=> D-Ribose 5-phosphate + D-Xylulose 5-phosphate (R01641, EC 2.2.1.1). Catalysed by transketolase: BRPE64_ACDS12870, BRPE64_ACDS23330, BRPE64_BCDS01450, BRPE64_CCDS04450, BRPE64_CCDS04460, BRPE64_CCDS04500, BRPE64_DCDS04540, BRPE64_DCDS04550.
Step 12: D-Ribose 5-phosphate <=> D-Ribulose 5-phosphate (R01056, EC 5.3.1.6). Catalysed by ribose 5-phosphate isomerase A: rpiA (BRPE64_ACDS16410).
Step 13: From the product of step 11: D-Xylulose 5-phosphate <=> D-Ribulose 5-phosphate. D-Ribulose 5-phosphate <=> D-Xylulose 5-phosphate (R01529, EC 5.1.3.1). Catalysed by ribulose-phosphate 3-epimerase: rpe (BRPE64_ACDS24410).
Step 14: D-Ribulose 5-phosphate <=> D-Ribulose 1,5-bisphosphate. ATP + D-Ribulose 5-phosphate <=> ADP + D-Ribulose 1,5-bisphosphate (R01523, EC 2.7.1.19). Catalysed by phosphoribulokinase: BRPE64_BCDS01440.

Pentose phosphate pathway (Pentose phosphate cycle) (module M00004, complete in this genome):
Step 1: beta-D-Glucose 6-phosphate <=> D-Glucono-1,5-lactone 6-phosphate. beta-D-Glucose 6-phosphate + NADP+ <=> D-Glucono-1,5-lactone 6-phosphate + NADPH + H+ (R02736, EC 1.1.1.363, 1.1.1.49). Catalysed by glucose-6-phosphate 1-dehydrogenase: BRPE64_ACDS08130, BRPE64_BCDS00520, BRPE64_BCDS05940. Alternatively: beta-D-Glucose 6-phosphate + NAD+ <=> D-Glucono-1,5-lactone 6-phosphate + NADH + H+ (R10907, EC 1.1.1.363). Catalysed by glucose-6-phosphate 1-dehydrogenase: BRPE64_ACDS08130, BRPE64_BCDS00520, BRPE64_BCDS05940.
Step 2: D-Glucono-1,5-lactone 6-phosphate <=> 6-Phospho-D-gluconate. D-Glucono-1,5-lactone 6-phosphate + H2O <=> 6-Phospho-D-gluconate (R02035, EC 3.1.1.31). Catalysed by 6-phosphogluconolactonase: BRPE64_ACDS08140; 6-phosphogluconolactonase: ybhE (BRPE64_ACDS09120).
Step 3: 6-Phospho-D-gluconate <=> D-Ribulose 5-phosphate. 6-Phospho-D-gluconate + NADP+ <=> D-Ribulose 5-phosphate + CO2 + NADPH + H+ (R01528, EC 1.1.1.44). Catalysed by 6-phosphogluconate dehydrogenase: BRPE64_ACDS12880, BRPE64_BCDS13310. Alternatively: 6-Phospho-D-gluconate + NAD+ <=> D-Ribulose 5-phosphate + CO2 + NADH + H+ (R10221, EC 1.1.1.343). Catalysed by 6-phosphogluconate dehydrogenase: BRPE64_ACDS12880, BRPE64_BCDS13310.
Step 4: D-Ribulose 5-phosphate <=> D-Xylulose 5-phosphate. Reaction R01529 (rpe), as in step 13 of module M00165.
Step 5: From the product of step 3: D-Ribulose 5-phosphate <=> D-Ribose 5-phosphate. Reaction R01056 (rpiA), as in step 12 of module M00165.
Step 6: D-Ribose 5-phosphate + D-Xylulose 5-phosphate <=> Sedoheptulose 7-phosphate + D-Glyceraldehyde 3-phosphate. Reaction R01641 (BRPE64_ACDS12870, BRPE64_ACDS23330, BRPE64_BCDS01450, BRPE64_CCDS04450, BRPE64_CCDS04460, BRPE64_CCDS04500, BRPE64_DCDS04540, BRPE64_DCDS04550), as in step 11 of module M00165.
Step 7: Sedoheptulose 7-phosphate + D-Glyceraldehyde 3-phosphate <=> D-Erythrose 4-phosphate + D-Fructose 6-phosphate. Reaction R08575 (BRPE64_ACDS08940), as in step 9 of module M00165.
Step 8: D-Erythrose 4-phosphate + D-Xylulose 5-phosphate <=> D-Fructose 6-phosphate + D-Glyceraldehyde 3-phosphate. Reaction R01067 (BRPE64_ACDS12870, BRPE64_ACDS23330, BRPE64_BCDS01450, BRPE64_CCDS04450, BRPE64_CCDS04460, BRPE64_CCDS04500, BRPE64_DCDS04540, BRPE64_DCDS04550), as in step 7 of module M00165.
Step 9: D-Fructose 6-phosphate <=> alpha-D-Glucose 6-phosphate. alpha-D-Glucose 6-phosphate <=> D-Fructose 6-phosphate (R13199, EC 5.3.1.9). Catalysed by glucose-6-phosphate isomerase: pgi (BRPE64_ACDS13690).
Step 10: alpha-D-Glucose 6-phosphate <=> beta-D-Glucose 6-phosphate (R02739, EC 5.3.1.9). Catalysed by glucose-6-phosphate isomerase: pgi.

Benzoate degradation, benzoate => catechol / methylbenzoate => methylcatechol (module M00551, complete in this genome):
Step 1: Benzoate <=> (1R,6S)-1,6-Dihydroxycyclohexa-2,4-diene-1-carboxylate. Benzoate + NADH + H+ + Oxygen <=> (1R,6S)-1,6-Dihydroxycyclohexa-2,4-diene-1-carboxylate + NAD+ (R05621, EC 1.14.12.10). Catalysed by benzoate/toluate 1,2-dioxygenase subunit alpha: BRPE64_DCDS08480; benzoate/toluate 1,2-dioxygenase subunit beta: BRPE64_DCDS08490; benzoate/toluate 1,2-dioxygenase reductase component: BRPE64_DCDS08500.
Step 2: (1R,6S)-1,6-Dihydroxycyclohexa-2,4-diene-1-carboxylate <=> Catechol. (1R,6S)-1,6-Dihydroxycyclohexa-2,4-diene-1-carboxylate + NAD+ <=> Catechol + NADH + CO2 + H+ (R00813, EC 1.3.1.25). Catalysed by dihydroxycyclohexadiene carboxylate dehydrogenase: BRPE64_DCDS08510.
Step 3: New starting compound: Toluate <=> cis-1,2-Dihydroxy-4-methylcyclohexa-3,5-diene-1-carboxylate. Toluate + Oxygen + NADH + H+ <=> cis-1,2-Dihydroxy-4-methylcyclohexa-3,5-diene-1-carboxylate + NAD+ (R05290, EC 1.14.12.-). Catalysed by benzoate/toluate 1,2-dioxygenase subunit alpha: BRPE64_DCDS08480; benzoate/toluate 1,2-dioxygenase subunit beta: BRPE64_DCDS08490; benzoate/toluate 1,2-dioxygenase reductase component: BRPE64_DCDS08500.
Step 4: cis-1,2-Dihydroxy-4-methylcyclohexa-3,5-diene-1-carboxylate <=> 4-Methylcatechol. cis-1,2-Dihydroxy-4-methylcyclohexa-3,5-diene-1-carboxylate + NAD+ <=> 4-Methylcatechol + CO2 + NADH + H+ (R05292, EC 1.3.1.67). Catalysed by dihydroxycyclohexadiene carboxylate dehydrogenase: BRPE64_DCDS08510.
Step 5: New starting compound: o-Toluate <=> 1,2-Dihydroxy-6-methylcyclohexa-3,5-dienecarboxylate. o-Toluate + Oxygen + NADH + H+ <=> 1,2-Dihydroxy-6-methylcyclohexa-3,5-dienecarboxylate + NAD+ (R05428, EC 1.14.12.-). Catalysed by benzoate/toluate 1,2-dioxygenase subunit alpha: BRPE64_DCDS08480; benzoate/toluate 1,2-dioxygenase subunit beta: BRPE64_DCDS08490; benzoate/toluate 1,2-dioxygenase reductase component: BRPE64_DCDS08500.
Step 6: 1,2-Dihydroxy-6-methylcyclohexa-3,5-dienecarboxylate <=> 2,3-Dihydroxytoluene. 1,2-Dihydroxy-6-methylcyclohexa-3,5-dienecarboxylate + NAD+ <=> 2,3-Dihydroxytoluene + NADH + CO2 + H+ (R05314, EC 1.3.1.68). Catalysed by dihydroxycyclohexadiene carboxylate dehydrogenase: BRPE64_DCDS08510.
Step 7: New starting compound: m-Methylbenzoate <=> 1,6-Dihydroxy-5-methylcyclohexa-2,4-dienecarboxylate. m-Methylbenzoate + NADH + Oxygen + H+ <=> 1,6-Dihydroxy-5-methylcyclohexa-2,4-dienecarboxylate + NAD+ (R05665, EC 1.14.12.-). Catalysed by benzoate/toluate 1,2-dioxygenase subunit alpha: BRPE64_DCDS08480; benzoate/toluate 1,2-dioxygenase subunit beta: BRPE64_DCDS08490; benzoate/toluate 1,2-dioxygenase reductase component: BRPE64_DCDS08500.
Step 8: 1,6-Dihydroxy-5-methylcyclohexa-2,4-dienecarboxylate <=> 2,3-Dihydroxytoluene. 1,6-Dihydroxy-5-methylcyclohexa-2,4-dienecarboxylate + NAD+ <=> 2,3-Dihydroxytoluene + CO2 + NADH + H+ (R05309, EC 1.3.1.-). Catalysed by dihydroxycyclohexadiene carboxylate dehydrogenase: BRPE64_DCDS08510.

Nicotinate degradation, nicotinate => fumarate (module M00622, complete in this genome):
Step 1: Nicotinate <=> 6-Hydroxynicotinate. Nicotinate + H2O + 2 Ferricytochrome <=> 6-Hydroxynicotinate + 2 Ferrocytochrome + 2 H+ (R09473, EC 1.17.2.1). Catalysed by nicotinate dehydrogenase subunit A: BRPE64_DCDS10950; nicotinate dehydrogenase subunit B: BRPE64_DCDS10940, BRPE64_DCDS11020.
Step 2: 6-Hydroxynicotinate <=> 2,5-Dihydroxypyridine. 6-Hydroxynicotinate + NADH + Oxygen + H+ <=> 2,5-Dihydroxypyridine + NAD+ + CO2 + H2O (R08764, EC 1.14.13.114). Catalysed by 6-hydroxynicotinate 3-monooxygenase: BRPE64_DCDS10960.
Step 3: 2,5-Dihydroxypyridine <=> N-Formylmaleamic acid. 2,5-Dihydroxypyridine + Oxygen <=> N-Formylmaleamic acid (R09125, EC 1.13.11.9). Catalysed by 2,5-dihydroxypyridine 5,6-dioxygenase: BRPE64_DCDS05940, BRPE64_DCDS10990.
Step 4: N-Formylmaleamic acid <=> Maleamate. N-Formylmaleamic acid + H2O <=> Maleamate + Formate (R09126, EC 3.5.1.106). Catalysed by N-formylmaleamate deformylase: BRPE64_DCDS05930, BRPE64_DCDS10980.
Step 5: Maleamate <=> Maleic acid. Maleic acid + Ammonia <=> Maleamate + H2O (R03540, EC 3.5.1.107). Catalysed by maleamate amidohydrolase: BRPE64_CCDS01820, BRPE64_DCDS05950, BRPE64_DCDS11000.
Step 6: Maleic acid <=> Fumarate (R01087, EC 5.2.1.1). Catalysed by maleate isomerase: BRPE64_CCDS07110, BRPE64_DCDS05920, BRPE64_DCDS10970.

Methylcitrate cycle (module M00982, complete in this genome):
Step 1: Oxaloacetate + Propanoyl-CoA <=> 2-Methylcitrate. 2-Methylcitrate + CoA <=> Propanoyl-CoA + Oxaloacetate + H2O (R00931, EC 2.3.3.5). Catalysed by 2-methylcitrate synthase: BRPE64_BCDS03630, BRPE64_BCDS13010.
Step 2: 2-Methylcitrate <=> 2-Methyl-trans-aconitate. Reaction R11263. No gene is listed for this step.
Step 3: 2-Methyl-trans-aconitate <=> (Z)-But-2-ene-1,2,3-tricarboxylate. Reaction R11264. No gene is listed for this step.
  Alternative to steps 2-3: 2-Methylcitrate <=> (Z)-But-2-ene-1,2,3-tricarboxylate. 2-Methylcitrate <=> (Z)-But-2-ene-1,2,3-tricarboxylate + H2O (R04424, EC 4.2.1.79). Catalysed by 2-methylcitrate dehydratase: BRPE64_BCDS03620, BRPE64_BCDS13030.
Step 4: (Z)-But-2-ene-1,2,3-tricarboxylate <=> (2S,3R)-3-Hydroxybutane-1,2,3-tricarboxylate. (2S,3R)-3-Hydroxybutane-1,2,3-tricarboxylate <=> (Z)-But-2-ene-1,2,3-tricarboxylate + H2O (R04425, EC 4.2.1.99). Catalysed by aconitate hydratase A / 2-methylisocitrate dehydratase: acnA (BRPE64_BCDS13040).
Step 5: (2S,3R)-3-Hydroxybutane-1,2,3-tricarboxylate <=> Succinate. (2S,3R)-3-Hydroxybutane-1,2,3-tricarboxylate <=> Pyruvate + Succinate (R00409, EC 4.1.3.30). Catalysed by isocitrate/methylisocitrate lyase: aceA (BRPE64_ACDS11540), BRPE64_CCDS04860; methylisocitrate lyase: BRPE64_BCDS03640.
Step 6: Succinate <=> Fumarate. Quinone + Succinate <=> Hydroquinone + Fumarate (R02164, EC 1.3.5.1). Catalysed by succinate dehydrogenase flavoprotein subunit: BRPE64_BCDS12950, BRPE64_CCDS01690; succinate dehydrogenase iron-sulfur subunit: BRPE64_BCDS12940, BRPE64_CCDS01700; succinate dehydrogenase cytochrome b subunit: BRPE64_BCDS12970, BRPE64_CCDS01670; succinate dehydrogenase membrane anchor subunit: BRPE64_BCDS12960, BRPE64_CCDS01680.
Step 7: Fumarate <=> (S)-Malate. (S)-Malate <=> Fumarate + H2O (R01082, EC 4.2.1.2). Catalysed by fumarate hydratase, class I: BRPE64_ACDS10500; fumarate hydratase, class II: BRPE64_ACDS20200, BRPE64_CCDS05970.
Step 8: (S)-Malate <=> Oxaloacetate. (S)-Malate + NAD+ <=> Oxaloacetate + NADH + H+ (R00342, EC 1.1.1.37). Catalysed by malate dehydrogenase: mdh (BRPE64_BCDS12990).

Entner-Doudoroff pathway, glucose-6P => glyceraldehyde-3P + pyruvate (module M00008, complete in this genome):
Step 1: beta-D-Glucose 6-phosphate <=> D-Glucono-1,5-lactone 6-phosphate. Reaction R02736 (BRPE64_ACDS08130, BRPE64_BCDS00520, BRPE64_BCDS05940), as in step 1 of module M00004.
Step 2: D-Glucono-1,5-lactone 6-phosphate <=> 6-Phospho-D-gluconate. Reaction R02035 (BRPE64_ACDS08140, ybhE), as in step 2 of module M00004.
Step 3: 6-Phospho-D-gluconate <=> 2-Dehydro-3-deoxy-6-phospho-D-gluconate. 6-Phospho-D-gluconate <=> 2-Dehydro-3-deoxy-6-phospho-D-gluconate + H2O (R02036, EC 4.2.1.12). Catalysed by phosphogluconate dehydratase: edd (BRPE64_ACDS23150).
Step 4: 2-Dehydro-3-deoxy-6-phospho-D-gluconate <=> D-Glyceraldehyde 3-phosphate + Pyruvate (R05605, EC 4.1.2.14). Catalysed by 2-dehydro-3-deoxyphosphogluconate aldolase / (4S)-4-hydroxy-2-oxoglutarate aldolase: eda (BRPE64_ACDS23140).

Catechol ortho-cleavage, catechol => 3-oxoadipate (module M00568, complete in this genome):
Step 1: Catechol <=> cis,cis-Muconate. Catechol + Oxygen <=> cis,cis-Muconate (R00817, EC 1.13.11.1). Catalysed by catechol 1,2-dioxygenase: BRPE64_DCDS08470.
Step 2: cis,cis-Muconate <=> (S)-5-Oxo-2,5-dihydrofuran-2-acetate (R06989, EC 5.5.1.1). Catalysed by muconate cycloisomerase: BRPE64_DCDS08450.
Step 3: (S)-5-Oxo-2,5-dihydrofuran-2-acetate <=> 2-Oxo-2,3-dihydrofuran-5-acetate (R06990, EC 5.3.3.4). Catalysed by muconolactone D-isomerase: BRPE64_DCDS08440.
Step 4: 2-Oxo-2,3-dihydrofuran-5-acetate <=> 3-Oxoadipate. 2-Oxo-2,3-dihydrofuran-5-acetate + H2O <=> 3-Oxoadipate (R02991, EC 3.1.1.24). Catalysed by 3-oxoadipate enol-lactonase: BRPE64_ACDS01470, BRPE64_ACDS11410.

Ectoine degradation, ectoine => aspartate (module M00919, complete in this genome):
Step 1: Ectoine <=> N(alpha)-Acetyl-L-2,4-diaminobutyrate. Ectoine + H2O <=> N(alpha)-Acetyl-L-2,4-diaminobutyrate (R09800, EC 3.5.4.44). Catalysed by ectoine hydrolase: BRPE64_BCDS09550.
Step 2: N(alpha)-Acetyl-L-2,4-diaminobutyrate <=> L-2,4-Diaminobutanoate. N(alpha)-Acetyl-L-2,4-diaminobutyrate + H2O <=> L-2,4-Diaminobutanoate + Acetate (R09801, EC 3.5.1.125). Catalysed by N2-acetyl-L-2,4-diaminobutanoate deacetylase: BRPE64_BCDS09540.
Step 3: L-2,4-Diaminobutanoate <=> L-Aspartate 4-semialdehyde. L-Glutamate + L-Aspartate 4-semialdehyde <=> 2-Oxoglutarate + L-2,4-Diaminobutanoate (R06977, EC 2.6.1.76). Catalysed by L-2,4-diaminobutyrate transaminase: BRPE64_BCDS09510.
Step 4: L-Aspartate 4-semialdehyde <=> L-Aspartate. L-Aspartate 4-semialdehyde + NAD+ + H2O <=> L-Aspartate + NADH + H+ (R09805, EC 1.2.1.-). Catalysed by aspartate-semialdehyde dehydrogenase: BRPE64_BCDS09520.

Phthalate degradation, phthalate => protocatechuate (module M00623, complete in this genome):
Step 1: Phthalate <=> cis-4,5-Dihydroxycyclohexa-1(6),2-diene-1,2-dicarboxylate. Phthalate + Oxygen + NADH + H+ <=> cis-4,5-Dihydroxycyclohexa-1(6),2-diene-1,2-dicarboxylate + NAD+ (R03630, EC 1.14.12.7). Catalysed by phthalate 4,5-dioxygenase: BRPE64_DCDS03430, BRPE64_DCDS07110; phthalate 4,5-dioxygenase reductase component: BRPE64_DCDS03560, BRPE64_DCDS07120.
Step 2: cis-4,5-Dihydroxycyclohexa-1(6),2-diene-1,2-dicarboxylate <=> 4,5-Dihydroxyphthalate. cis-4,5-Dihydroxycyclohexa-1(6),2-diene-1,2-dicarboxylate + NAD+ <=> 4,5-Dihydroxyphthalate + NADH + H+ (R05275, EC 1.3.1.64). Catalysed by phthalate 4,5-cis-dihydrodiol dehydrogenase: BRPE64_DCDS03570, BRPE64_DCDS07100.
Step 3: 4,5-Dihydroxyphthalate <=> 3,4-Dihydroxybenzoate. 4,5-Dihydroxyphthalate <=> 3,4-Dihydroxybenzoate + CO2 (R01635, EC 4.1.1.55). Catalysed by 4,5-dihydroxyphthalate decarboxylase: BRPE64_DCDS03540, BRPE64_DCDS03640, BRPE64_DCDS07090.

Dissimilatory nitrate reduction, nitrate => ammonia (module M00530, complete in this genome):
Step 1: Nitrate => Nitrite. Nitrite + Acceptor + H2O <=> Nitrate + Reduced acceptor (R00798, EC 1.7.99.-). Catalysed by assimilatory nitrate reductase catalytic subunit: BRPE64_BCDS05290; nitrate reductase (cytochrome): napA (BRPE64_DCDS11590); nitrate reductase (cytochrome), electron transfer subunit: napB (BRPE64_DCDS11600). Alternatively: 2 Ferrocytochrome + Nitrate <=> 2 Ferricytochrome + Nitrite + H2O (R03071, EC 1.9.6.1). Catalysed by nitrate reductase (cytochrome): napA.
Step 2: Nitrite <=> Ammonia. Ammonia + 3 NAD+ + 2 H2O <=> Nitrite + 3 NADH + 3 H+ (R00787, EC 1.7.1.15, 1.7.1.4). Catalysed by nitrite reductase (NADH) large subunit: nirB (BRPE64_BCDS05260); nitrite reductase (NADH) small subunit: nirD (BRPE64_BCDS05270); nitrite reductase [NAD(P)H] large subunit: BRPE64_BCDS05280.

Phosphate acetyltransferase-acetate kinase pathway, acetyl-CoA => acetate (module M00579, complete in this genome):
Step 1: Acetyl-CoA <=> Acetyl phosphate. Acetyl-CoA + Orthophosphate <=> CoA + Acetyl phosphate (R00230, EC 2.3.1.8). Catalysed by phosphate acetyltransferase: BRPE64_CCDS00680, BRPE64_DCDS09880.
Step 2: Acetyl phosphate <=> Acetate. ATP + Acetate <=> ADP + Acetyl phosphate (R00315, EC 2.7.2.1). Catalysed by acetate kinase: ackA (BRPE64_BCDS06420), BRPE64_DCDS09870.

Reductive citrate cycle (Arnon-Buchanan cycle) (module M00173, partly present):
Step 1: Acetyl-CoA <=> Pyruvate. Reaction R01196 or R10866. No gene is listed for this step.
Step 2: Pyruvate <=> Phosphoenolpyruvate. ATP + Pyruvate + H2O <=> AMP + Phosphoenolpyruvate + Orthophosphate (R00199, EC 2.7.9.2). Catalysed by pyruvate, water dikinase: BRPE64_ACDS12070.
Step 3: Phosphoenolpyruvate <=> Oxaloacetate. Orthophosphate + Oxaloacetate <=> H2O + Phosphoenolpyruvate + CO2 (R00345, EC 4.1.1.31). Catalysed by phosphoenolpyruvate carboxylase: ppc (BRPE64_ACDS06830).
Step 4: Oxaloacetate <=> (S)-Malate. Reaction R00342 (mdh), as in step 8 of module M00982.
Step 5: (S)-Malate <=> Fumarate. Reaction R01082 (BRPE64_ACDS10500, BRPE64_ACDS20200, BRPE64_CCDS05970), as in step 7 of module M00982.
Step 6: Fumarate <=> Succinate. Reaction R02164 (BRPE64_BCDS12950, BRPE64_CCDS01690, BRPE64_BCDS12940, BRPE64_CCDS01700, BRPE64_BCDS12970, BRPE64_CCDS01670, BRPE64_BCDS12960, BRPE64_CCDS01680), as in step 6 of module M00982.
Step 7: Succinate <=> Succinyl-CoA. ATP + Succinate + CoA <=> ADP + Orthophosphate + Succinyl-CoA (R00405, EC 6.2.1.5). Catalysed by succinyl-CoA synthetase alpha subunit: BRPE64_ACDS04750, BRPE64_BCDS02470; succinyl-CoA synthetase beta subunit: BRPE64_ACDS04740, BRPE64_BCDS02480.
Step 8: Succinyl-CoA <=> 2-Oxoglutarate. Reaction R01197. No gene is listed for this step.
Step 9: 2-Oxoglutarate <=> Isocitrate. Isocitrate + NADP+ <=> 2-Oxoglutarate + CO2 + NADPH + H+ (R00267, EC 1.1.1.42). Catalysed by isocitrate dehydrogenase: icd (BRPE64_ACDS05700), BRPE64_BCDS00970.
Step 10: Isocitrate <=> cis-Aconitate. Isocitrate <=> cis-Aconitate + H2O (R01900, EC 4.2.1.3). Catalysed by aconitate hydratase A / 2-methylisocitrate dehydratase: acnA.
Step 11: cis-Aconitate <=> Citrate. Citrate <=> cis-Aconitate + H2O (R01325, EC 4.2.1.3). Catalysed by aconitate hydratase A / 2-methylisocitrate dehydratase: acnA.
Step 12: Citrate <=> (3S)-Citryl-CoA. Reaction R01322. No gene is listed for this step.
Step 13: (3S)-Citryl-CoA <=> Oxaloacetate + Acetyl-CoA. Reaction R00354. No gene is listed for this step.

Formaldehyde assimilation, serine pathway (module M00346, partly present):
Step 1: Glycine <=> L-Serine. 5,10-Methylenetetrahydrofolate + Glycine + H2O <=> Tetrahydrofolate + L-Serine (R00945, EC 2.1.2.1). Catalysed by glycine hydroxymethyltransferase: BRPE64_ACDS22900, BRPE64_BCDS13820.
Step 2: L-Serine <=> Hydroxypyruvate. L-Serine + Glyoxylate <=> Hydroxypyruvate + Glycine (R00588, EC 2.6.1.45). Catalysed by alanine-glyoxylate transaminase / serine-glyoxylate transaminase / serine-pyruvate transaminase: BRPE64_DCDS04010.
Step 3: Hydroxypyruvate <=> D-Glycerate. D-Glycerate + NAD+ <=> Hydroxypyruvate + NADH + H+ (R01388, EC 1.1.1.29, 1.1.1.81). Catalysed by glycerate dehydrogenase: BRPE64_CCDS04510; glyoxylate/hydroxypyruvate/2-ketogluconate reductase: BRPE64_ACDS15250, BRPE64_ACDS19980; glyoxylate/hydroxypyruvate reductase: BRPE64_ACDS00870, BRPE64_CCDS06270.
Step 4: D-Glycerate <=> 2-Phospho-D-glycerate. D-Glycerate + ATP <=> 2-Phospho-D-glycerate + ADP (R08572, EC 2.7.1.165). Catalysed by glycerate 2-kinase: BRPE64_ACDS13580.
Step 5: 2-Phospho-D-glycerate <=> Phosphoenolpyruvate. 2-Phospho-D-glycerate <=> Phosphoenolpyruvate + H2O (R00658, EC 4.2.1.11). Catalysed by enolase 1/2/3: eno (BRPE64_ACDS18170).
Step 6: Phosphoenolpyruvate <=> Oxaloacetate. Reaction R00345 (ppc), as in step 3 of module M00173.
Step 7: Oxaloacetate <=> (S)-Malate. Reaction R00342 (mdh), as in step 8 of module M00982.
Step 8: (S)-Malate <=> L-Malyl-CoA. Reaction R01256. No gene is listed for this step.
Step 9: L-Malyl-CoA <=> Glyoxylate. Reaction R00473. No gene is listed for this step.
Step 10: Glyoxylate <=> Glycine. Reaction R00588 (BRPE64_DCDS04010), as in step 2 of module M00346.

Phenylacetate degradation, phenylaxetate => acetyl-CoA/succinyl-CoA (module M00878, partly present):
Step 1: Phenylacetic acid <=> Phenylacetyl-CoA. ATP + Phenylacetic acid + CoA <=> AMP + Diphosphate + Phenylacetyl-CoA (R02539, EC 6.2.1.30). Catalysed by phenylacetate-CoA ligase: paaK (BRPE64_ACDS14770), BRPE64_ACDS24370, BRPE64_DCDS08690.
Step 2: Phenylacetyl-CoA <=> 2-(1,2-Epoxy-1,2-dihydrophenyl)acetyl-CoA. Phenylacetyl-CoA + Oxygen + NADPH + H+ <=> 2-(1,2-Epoxy-1,2-dihydrophenyl)acetyl-CoA + H2O + NADP+ (R09838, EC 1.14.13.149). Catalysed by ring-1,2-phenylacetyl-CoA epoxidase subunit PaaA: BRPE64_ACDS14840, BRPE64_ACDS26070; ring-1,2-phenylacetyl-CoA epoxidase subunit PaaB: BRPE64_ACDS14830, BRPE64_ACDS26080; ring-1,2-phenylacetyl-CoA epoxidase subunit PaaC: BRPE64_ACDS14820, BRPE64_ACDS26090; ring-1,2-phenylacetyl-CoA epoxidase subunit PaaD: BRPE64_ACDS14810, BRPE64_ACDS26100; ring-1,2-phenylacetyl-CoA epoxidase subunit PaaE: BRPE64_ACDS14800, BRPE64_ACDS26110.
Step 3: 2-(1,2-Epoxy-1,2-dihydrophenyl)acetyl-CoA <=> 2-Oxepin-2(3H)-ylideneacetyl-CoA (R09837, EC 5.3.3.18). Catalysed by 2-(1,2-epoxy-1,2-dihydrophenyl)acetyl-CoA isomerase: BRPE64_ACDS24350.
Step 4: 2-Oxepin-2(3H)-ylideneacetyl-CoA <=> 3-Oxo-5,6-dehydrosuberyl-CoA semialdehyde. Reaction R09836. No gene is listed for this step.
Step 5: 3-Oxo-5,6-dehydrosuberyl-CoA semialdehyde <=> 3-Oxo-5,6-dehydrosuberyl-CoA. Reaction R09820. No gene is listed for this step.
Step 6: 3-Oxo-5,6-dehydrosuberyl-CoA <=> 5-Carboxy-2-pentenoyl-CoA. 3-Oxo-5,6-dehydrosuberyl-CoA + CoA <=> 5-Carboxy-2-pentenoyl-CoA + Acetyl-CoA (R09839, EC 2.3.1.223). Catalysed by 2-(1,2-epoxy-1,2-dihydrophenyl)acetyl-CoA isomerase: BRPE64_ACDS24350.
Step 7: 5-Carboxy-2-pentenoyl-CoA <=> (3S)-3-Hydroxyadipyl-CoA. 5-Carboxy-2-pentenoyl-CoA + H2O <=> (3S)-3-Hydroxyadipyl-CoA (R06942, EC 4.2.1.17). Catalysed by enoyl-CoA hydratase: paaF (BRPE64_ACDS24330).
Step 8: (3S)-3-Hydroxyadipyl-CoA <=> 3-Oxoadipyl-CoA. (3S)-3-Hydroxyadipyl-CoA + NAD+ <=> 3-Oxoadipyl-CoA + NADH + H+ (R06941, EC 1.1.1.157). Catalysed by 3-hydroxybutyryl-CoA dehydrogenase: BRPE64_ACDS14780, BRPE64_ACDS17270, paaH (BRPE64_BCDS02920).
Step 9: 3-Oxoadipyl-CoA <=> Succinyl-CoA. Succinyl-CoA + Acetyl-CoA <=> CoA + 3-Oxoadipyl-CoA (R00829, EC 2.3.1.16, 2.3.1.174). Catalysed by acetyl-CoA acyltransferase: BRPE64_ACDS13830, BRPE64_ACDS03080, BRPE64_ECDS00680; 3-oxoadipyl-CoA thiolase: BRPE64_ACDS11390, BRPE64_ACDS14790.

Galacturonate degradation, bacteria, galacturonate => pyruvate + glyceraldehyde-3P (module M00631, partly present):
Step 1: D-Galacturonate <=> D-Tagaturonate. Reaction R01983. No gene is listed for this step.
Step 2: D-Tagaturonate <=> D-Altronate. D-Altronate + NAD+ <=> D-Tagaturonate + NADH + H+ (R02555, EC 1.1.1.58). Catalysed by tagaturonate reductase: uxaB (BRPE64_ACDS24830).
Step 3: D-Altronate <=> 2-Dehydro-3-deoxy-D-gluconate. D-Altronate <=> 2-Dehydro-3-deoxy-D-gluconate + H2O (R01540, EC 4.2.1.7). Catalysed by altronate dehydratase large subunit: uxaA (BRPE64_BCDS14150).
Step 4: 2-Dehydro-3-deoxy-D-gluconate <=> 2-Dehydro-3-deoxy-6-phospho-D-gluconate. ATP + 2-Dehydro-3-deoxy-D-gluconate <=> ADP + 2-Dehydro-3-deoxy-6-phospho-D-gluconate (R01541, EC 2.7.1.45). Catalysed by 2-dehydro-3-deoxygluconokinase: BRPE64_ACDS15270, BRPE64_ACDS15620.
Step 5: 2-Dehydro-3-deoxy-6-phospho-D-gluconate <=> Pyruvate + D-Glyceraldehyde 3-phosphate. Reaction R05605 (eda), as in step 4 of module M00008.

Dimethylsulfoniopropionate (DMSP) degradation, demethylation pathway, DMSP => methanethiol (module M00990, partly present):
Step 1: S,S-Dimethyl-beta-propiothetin <=> 3-(Methylthio)propanoate. Reaction R10333. No gene is listed for this step.
Step 2: 3-(Methylthio)propanoate <=> 3-(Methylthio)propanoyl-CoA. ATP + 3-(Methylthio)propanoate + CoA <=> AMP + Diphosphate + 3-(Methylthio)propanoyl-CoA (R10820, EC 6.2.1.44). Catalysed by 3-(methylthio)propionyl---CoA ligase: BRPE64_ACDS13800, BRPE64_CCDS04910, BRPE64_DCDS02580.
Step 3: 3-(Methylthio)propanoyl-CoA <=> 3-(Methylthio)acryloyl-CoA. 3-(Methylthio)propanoyl-CoA + Acceptor <=> 3-(Methylthio)acryloyl-CoA + Reduced acceptor (R11130, EC 1.3.99.41). Catalysed by 3-(methylsulfanyl)propanoyl-CoA dehydrogenase: BRPE64_ACDS03060, BRPE64_ACDS20480.
Step 4: 3-(Methylthio)acryloyl-CoA <=> Methanethiol + Acetaldehyde. Reaction R10936. No gene is listed for this step.

Further reactions:
  Acetyl-CoA <=> Malonyl-CoA. ATP + Acetyl-CoA + HCO3- <=> ADP + Orthophosphate + Malonyl-CoA (R00742, EC 6.4.1.2). Catalysed by acetyl-CoA carboxylase, biotin carboxylase subunit: accC (BRPE64_ACDS23690); acetyl-CoA carboxylase carboxyl transferase subunit alpha: accA (BRPE64_ACDS17830); acetyl-CoA carboxylase carboxyl transferase subunit beta: accD (BRPE64_BCDS12780); acetyl-CoA carboxylase biotin carboxyl carrier protein: accB (BRPE64_ACDS23680).
  3-Hydroxypropionyl-CoA <=> Propenoyl-CoA. 3-Hydroxypropionyl-CoA <=> Propenoyl-CoA + H2O (R03045, EC 4.2.1.17). Catalysed by enoyl-CoA hydratase: paaF.
  Propenoyl-CoA <=> Propanoyl-CoA. Propanoyl-CoA + NADP+ <=> Propenoyl-CoA + NADPH + H+ (R00919, EC 1.3.1.-). Catalysed by acrylyl-CoA reductase (NADPH): yhdH (BRPE64_BCDS08300).
  (R)-Methylmalonyl-CoA <=> Succinyl-CoA (R00833, EC 5.4.99.2). Catalysed by methylmalonyl-CoA mutase: BRPE64_DCDS11180.
  Crotonoyl-CoA <=> (S)-3-Hydroxybutanoyl-CoA. (S)-3-Hydroxybutanoyl-CoA <=> Crotonoyl-CoA + H2O (R03026, EC 4.2.1.17). Catalysed by enoyl-CoA hydratase: paaF.
  (S)-3-Hydroxybutanoyl-CoA <=> Acetoacetyl-CoA. (S)-3-Hydroxybutanoyl-CoA + NAD+ <=> Acetoacetyl-CoA + NADH + H+ (R01975, EC 1.1.1.35). Catalysed by 3-hydroxyacyl-CoA dehydrogenase: BRPE64_ACDS03070, BRPE64_ACDS13810, BRPE64_CCDS07230.
  Acetoacetyl-CoA <=> Acetyl-CoA. 2 Acetyl-CoA <=> CoA + Acetoacetyl-CoA (R00238, EC 2.3.1.16, 2.3.1.9). Catalysed by acetyl-CoA C-acetyltransferase: BRPE64_ACDS00980, BRPE64_ACDS13830, BRPE64_ACDS15610, BRPE64_ACDS15660, yfcY (BRPE64_ACDS16560), BRPE64_BCDS13410, BRPE64_CCDS03180, BRPE64_DCDS12180, BRPE64_ECDS03050; acetyl-CoA acyltransferase: BRPE64_ACDS13830, BRPE64_ACDS03080, BRPE64_ECDS00680.
  2-Hydroxymuconate <=> gamma-Oxalocrotonate (R03966, EC 5.3.2.6). Catalysed by 4-oxalocrotonate tautomerase: BRPE64_BCDS04600, BRPE64_BCDS07310, BRPE64_DCDS02340, BRPE64_DCDS04800.
  2-Hydroxy-5-methyl-cis,cis-muconate <=> 2-Oxo-5-methyl-cis-muconate (R05389, EC 5.3.2.6). Catalysed by 4-oxalocrotonate tautomerase: BRPE64_BCDS04600, BRPE64_BCDS07310, BRPE64_DCDS02340, BRPE64_DCDS04800.
  Acetoacetyl-CoA <=> (R)-3-Hydroxybutanoyl-CoA. (R)-3-Hydroxybutanoyl-CoA + NADP+ <=> Acetoacetyl-CoA + NADPH + H+ (R01977, EC 1.1.1.36). Catalysed by acetoacetyl-CoA reductase: BRPE64_ACDS15650, BRPE64_DCDS12170.
  Oxaloacetate + Acetyl-CoA <=> Citrate. Citrate + CoA <=> Acetyl-CoA + H2O + Oxaloacetate (R00351, EC 2.3.3.1, 2.3.3.5). Catalysed by citrate synthase: gltA (BRPE64_BCDS12920), BRPE64_DCDS06910; 2-methylcitrate synthase: BRPE64_BCDS03630, BRPE64_BCDS13010.
  Isocitrate <=> Oxalosuccinate. Isocitrate + NADP+ <=> Oxalosuccinate + NADPH + H+ (R01899, EC 1.1.1.42). Catalysed by isocitrate dehydrogenase: icd, BRPE64_BCDS00970.
  Oxalosuccinate <=> 2-Oxoglutarate. Oxalosuccinate <=> 2-Oxoglutarate + CO2 (R00268, EC 1.1.1.42). Catalysed by isocitrate dehydrogenase: icd, BRPE64_BCDS00970.
  2-Oxoglutarate <=> L-Glutamate. L-Glutamate + NADP+ + H2O <=> 2-Oxoglutarate + Ammonia + NADPH + H+ (R00248, EC 1.4.1.13, 1.4.1.3). Catalysed by glutamate dehydrogenase (NAD(P)+): gdhA (BRPE64_ACDS03190); glutamate synthase (NADPH) large chain: gltB (BRPE64_ACDS25260); glutamate synthase (NADPH) small chain: gltD (BRPE64_ACDS25250).
  5-Oxopentanoate <=> Glutarate. 5-Oxopentanoate + NAD+ + H2O <=> Glutarate + NADH + H+ (R02401, EC 1.2.1.20). Catalysed by succinate-semialdehyde dehydrogenase / glutarate-semialdehyde dehydrogenase: BRPE64_BCDS03010, BRPE64_BCDS13090, BRPE64_CCDS06320, BRPE64_DCDS00850, BRPE64_DCDS09770, BRPE64_ECDS00420.
  Glutarate <=> Glutaryl-CoA. Glutarate + Succinyl-CoA <=> Glutaryl-CoA + Succinate (R13035, EC 2.8.3.-). Catalysed by glutaryl-CoA transferase: BRPE64_ACDS18990.
  Glutaryl-CoA <=> Crotonoyl-CoA. Glutaryl-CoA + Electron-transferring flavoprotein <=> Crotonoyl-CoA + Reduced electron-transferring flavoprotein + CO2 (R02488, EC 1.3.8.6). Catalysed by glutaryl-CoA dehydrogenase: BRPE64_ACDS22800.
  D-Lysine <=> 6-Amino-2-oxohexanoate (R13034). Catalysed by D-lysine oxidase: BRPE64_DCDS06430.
  Delta1-Piperideine-2-carboxylate <=> L-Pipecolate. L-Pipecolate + NADP+ <=> Delta1-Piperideine-2-carboxylate + NADPH + H+ (R02203, EC 1.5.1.1). Catalysed by 1-piperideine-2-carboxylate/1-pyrroline-2-carboxylate reductase [NAD(P)H]: BRPE64_BCDS09290.
  L-2-Aminoadipate 6-semialdehyde <=> L-2-Aminoadipate (R13037). Catalysed by L-aminoadipate-semialdehyde dehydrogenase: BRPE64_BCDS06330.
  trans-Cinnamate <=> cis-3-(3-Carboxyethenyl)-3,5-cyclohexadiene-1,2-diol. trans-Cinnamate + Oxygen + NADH + H+ <=> cis-3-(3-Carboxyethenyl)-3,5-cyclohexadiene-1,2-diol + NAD+ (R06783, EC 1.14.12.19). Catalysed by 3-phenylpropionate/trans-cinnamate dioxygenase ferredoxin reductase component: BRPE64_CCDS00950, hcaD (BRPE64_DCDS05850), BRPE64_ECDS01430, BRPE64_ECDS02340; 3-phenylpropionate/trans-cinnamate dioxygenase ferredoxin component: BRPE64_CCDS01070, BRPE64_DCDS05220, BRPE64_DCDS05840.
  trans-3-Hydroxycinnamate <=> trans-2,3-Dihydroxycinnamate. trans-3-Hydroxycinnamate + Oxygen + NADH + H+ <=> trans-2,3-Dihydroxycinnamate + H2O + NAD+ (R06787, EC 1.14.13.127). Catalysed by 3-(3-hydroxy-phenyl)propionate hydroxylase: BRPE64_BCDS09430.
  CO2 <=> Formylmethanofuran. Formylmethanofuran + 2 Oxidized ferredoxin + H2O <=> Methanofuran + 2 Reduced ferredoxin + CO2 + 2 H+ (R03015, EC 1.2.7.12). Catalysed by formylmethanofuran dehydrogenase subunit A: BRPE64_BCDS01300; formylmethanofuran dehydrogenase subunit B: BRPE64_BCDS01310; formylmethanofuran dehydrogenase subunit C: BRPE64_BCDS01280.
  Formylmethanofuran <=> 5-Formyl-5,6,7,8-tetrahydromethanopterin. Formylmethanofuran + 5,6,7,8-Tetrahydromethanopterin <=> Methanofuran + 5-Formyl-5,6,7,8-tetrahydromethanopterin (R03390, EC 2.3.1.101). Catalysed by formylmethanofuran--tetrahydromethanopterin N-formyltransferase: BRPE64_BCDS01290.
  5-Formyl-5,6,7,8-tetrahydromethanopterin <=> 5,10-Methenyltetrahydromethanopterin. 5,10-Methenyltetrahydromethanopterin + H2O <=> 5-Formyl-5,6,7,8-tetrahydromethanopterin + H+ (R03464, EC 3.5.4.27). Catalysed by methenyltetrahydromethanopterin cyclohydrolase: BRPE64_BCDS01590.
  Acetate <=> Acetyl-CoA. ATP + Acetate + CoA <=> AMP + Diphosphate + Acetyl-CoA (R00235, EC 6.2.1.1). Catalysed by acetyl-CoA synthetase: BRPE64_ACDS10530, BRPE64_BCDS02730, BRPE64_DCDS01300.
  10-Formyltetrahydrofolate <=> 5,10-Methenyltetrahydrofolate. 5,10-Methenyltetrahydrofolate + H2O <=> 10-Formyltetrahydrofolate + H+ (R01655, EC 3.5.4.9). Catalysed by methylenetetrahydrofolate dehydrogenase (NADP+) / methenyltetrahydrofolate cyclohydrolase: folD (BRPE64_ACDS10160).
  5,10-Methenyltetrahydrofolate <=> 5,10-Methylenetetrahydrofolate. 5,10-Methylenetetrahydrofolate + NADP+ <=> 5,10-Methenyltetrahydrofolate + NADPH (R01220, EC 1.5.1.5). Catalysed by methylenetetrahydrofolate dehydrogenase (NADP+) / methenyltetrahydrofolate cyclohydrolase: folD.
